33034.0 (lanl/friendlyNets): Starch and sucrose metabolism
Organism: Anaerococcus prevotii
8 reactions and 8 genes.
The model file names no subsystems; reactions are grouped by the subsystem or pathway that their identifiers have in BiGG, VMH, KEGG or MetaCyc, so a group may be only a fragment of its pathway.

1. Maltose:phosphate 1-beta-D-glucosyltransferase, EC 2.4.1.8
   Phosphate + Maltose <-> beta-D-Glucose 1-phosphate + D-Glucose  (cytosol)
   Genes: SUU94572.1 or SUU94022.1

2. Amylomaltase (maltotetraose), EC 2.4.1.25, 2.4.1.8, 3.2.1.20
   Maltose + Maltotetraose <-> D-Glucose + Maltopentaose  (cytosol)
   Genes: SUU94021.1

3. Amylomaltase (maltopentaose), EC 2.4.1.25, 2.4.1.8, 3.2.1.20
   Maltose + Maltopentaose <-> Maltohexaose + D-Glucose  (cytosol)
   Genes: SUU94021.1

4. alpha,alpha-Trehalose-6-phosphate phosphoglucohydrolase, EC 3.2.1.122, 3.2.1.93
   Trehalose 6-phosphate + H2O <-> D-glucose-6-phosphate + D-Glucose  (cytosol)
   Genes: SUU94080.1

5. Amylomaltase (maltotriose), EC 2.4.1.25, 2.4.1.8, 3.2.1.20
   Amylotriose + Maltose <-> D-Glucose + Maltotetraose  (cytosol)
   Genes: SUU94021.1

6. Maltose-6'-phosphate 6-phosphoglucohydrolase, EC 3.2.1.122
   H2O + maltose-6-phosphate -> D-Glucose + D-glucose-6-phosphate  (cytosol)
   Genes: SUU94060.1

7. sucrose:phosphate alpha-D-glucosyltransferase, EC 2.4.1.7
   Phosphate + Sucrose <-> D-Fructose + Glucose-1-phosphate  (cytosol)
   Genes: SUU93847.1

8. ATP:alpha-D-glucose-1-phosphate adenylyltransferase, EC 2.7.7.27
   ATP + Glucose-1-phosphate -> ADPglucose + PPi  (cytosol)
   Genes: SUU94569.1 and SUU94570.1

Genes: SUU94021.1, SUU94569.1, SUU94570.1, SUU94572.1, SUU94022.1, SUU94080.1, SUU94060.1, SUU93847.1